Cardiolipin Biosynthesis CL(8:0/11:0/13:0/13:0) (SMP0226415)

Organism: Homo sapiens
Category: Metabolite Pathway / Metabolic

Summary:
Cardiolipin (CL) is an important component of the inner mitochondrial membrane where it constitutes about 20% of the total lipid composition. It is essential for the optimal function of numerous enzymes that are involved in mitochondrial energy metabolism (Wikipedia). Cardiolipin biosynthesis occurs mainly in the mitochondria, but there also exists an alternative synthesis route for CDP-diacylglycerol that takes place in the endoplasmic reticulum. This second route may supplement this pathway. All membrane-localized enzymes are coloured dark green in the image. First, dihydroxyacetone phosphate (or glycerone phosphate) from glycolysis is used by the cytosolic enzyme glycerol-3-phosphate dehydrogenase [NAD(+)] to synthesize sn-glycerol 3-phosphate. Second, the mitochondrial outer membrane enzyme glycerol-3-phosphate acyltransferase esterifies an acyl-group to the sn-1 position of sn-glycerol 3-phosphate to form 1-acyl-sn-glycerol 3-phosphate (lysophosphatidic acid or LPA). Third, the enzyme 1-acyl-sn-glycerol-3-phosphate acyltransferase converts LPA into phosphatidic acid (PA or 1,2-diacyl-sn-glycerol 3-phosphate) by esterifying an acyl-group to the sn-2 position of the glycerol backbone. PA is then transferred to the inner mitochondrial membrane to continue cardiolipin synthesis. Fourth, magnesium-dependent phosphatidate cytidylyltransferase catalyzes the conversion of PA into CDP-diacylglycerol. Fifth, CDP-diacylglycerol--glycerol-3-phosphate 3-phosphatidyltransferase synthesizes phosphatidylglycerophosphate (PGP). Sixth, phosphatidylglycerophosphatase and protein-tyrosine phosphatase dephosphorylates PGP to form phosphatidylglycerol (PG). Last, cardiolipin synthase catalyzes the synthesis of cardiolipin by transferring a phosphatidyl group from a second CDP-diacylglycerol to PG. It requires a divalent metal cation cofactor.

Reactions among these elements:
1. Dihydroxyacetone phosphate + NADH => Glycerol 3-phosphate + NAD; catalysed by Glycerol-3-phosphate dehydrogenase [NAD(+)], cytoplasmic (GPD1)
2. Octanoyl-CoA + Glycerol 3-phosphate => Coenzyme A + LysoPA(8:0/0:0); catalysed by Glycerol-3-phosphate acyltransferase (GPAM)

Proteins:
Glycerol-3-phosphate dehydrogenase [NAD(+)], cytoplasmic (GPD1, P21695); 1-Acyl-sn-glycerol-3-phosphate acyltransferase epsilon (AGPAT5, Q9NUQ2); Phosphatidate cytidylyltransferase 2 (CDS2, O95674); CDP-diacylglycerol--glycerol-3-phosphate 3-phosphatidyltransferase, mitochondrial (PGS1, Q32NB8); Phosphatidylglycerophosphatase and protein-tyrosine phosphatase 1 (PTPMT1, Q8WUK0); Cardiolipin synthase (CRLS1, Q9UJA2); Glycerol-3-phosphate acyltransferase

Genes in the diagram:
GPAM

Metabolites:
Coenzyme A; Cytidine monophosphate; Cytidine triphosphate; Dihydroxyacetone phosphate; Glycerol 3-phosphate; Hydrogen Ion; LysoPA(8:0/0:0); NAD; NADH; Octanoyl-CoA; PG(16:0/16:0); Phosphate; Pyrophosphate; Undecanoyl-CoA; Water

References:
PMID 16678169, PMID 21173190, PMID 22409430, PMID 18238778, PMID 16460752, PMID 24549054, PMID 7772607, PMID 14702039, PMID 17974005